A KEGG organism pathway
Organism: Escherichia coli O18:K1 PMV-1 (ExPEC) (Prokaryotes > Bacteria > Enterobacteria > Escherichia)
Projected from a reference pathway through KEGG orthologs, so not all of it need apply to this organism.

Genes:
wecA (ECOPMV1_04117): Undecaprenyl-phosphate alpha-N-acetylglucosaminyl 1-phosphate transferase [K02851; EC 2.7.8.33, 2.7.8.35]
ECOPMV1_02185: Glycogen synthase [K23102; EC 2.4.1.-]
glgA_1 (ECOPMV1_02186): Capsular glucan synthase [K23101]
spsA (ECOPMV1_02188): Spore coat polysaccharide biosynthesis protein spsA [K24906]
kfoC_1 (ECOPMV1_02187): Chondroitin polymerase [K23103; EC 2.4.1.-]

Name of this pathway: O-Antigen repeat unit biosynthesis - Escherichia coli O18:K1 PMV-1 (ExPEC)
KEGG pathway ecoi00542
Class: Metabolism > Glycan biosynthesis and metabolism
